One subsystem of AGORA 1.03 Bacteroides fragilis 3_1_12, a genome-scale metabolic model of Bacteroides fragilis 3_1_12: 11 reactions and 12 genes.

reaction | equation | compartment | EC | gene rule | PMID
D-Fructose 1-Phosphate D-Glyceraldehyde-3-Phosphate-Lyase | D-Fructose 1-phosphate <-> Dihydroxyacetone phosphate + D-Glyceraldehyde | cytosol | 4.1.2.13 | 457424.5.peg.3346 | -
L-fuculose 1-phosphate aldolase | L-Fuculose 1-phosphate <-> Dihydroxyacetone phosphate + (S)-lactaldehyde | cytosol | 4.1.2.17 | 457424.5.peg.2681 | -
L-fucose isomerase | L-fucose <-> L-fuculose | cytosol | 5.3.1.3 | 457424.5.peg.2683 | -
L-fuculokinase | ATP + L-fuculose -> ADP + L-Fuculose 1-phosphate + H+ | cytosol | 2.7.1.51 | 457424.5.peg.2680 | -
GDP-L-Fucose Synthase | GDP-4-dehydro-6-deoxy-alpha-D-mannose(2-) + H+ + NADPH -> GDP-L-fucose(2-) + NADP+ | cytosol | 1.1.1.271 | 457424.5.peg.463 | -
Hexokinase (D-Mannose:ATP) | ATP + D-Mannose -> ADP + H+ + D-Mannose 6-phosphate | cytosol | 2.7.1.1, 2.7.1.7 | - | -
Mannose-6-Phosphate Isomerase | D-Mannose 6-phosphate <-> D-Fructose 6-phosphate | cytosol | 5.3.1.8 | 457424.5.peg.321 | -
Phosphomannomutase | D-Mannose 1-phosphate <-> D-Mannose 6-phosphate | cytosol | 5.4.2.8 | 457424.5.peg.3654 | -
Mannose-1-Phosphate Guanylyltransferase (GDP) | GDP + H+ + D-Mannose 1-phosphate -> GDP-alpha-D-mannose(2-) + phosphate | cytosol | 2.7.7.22 | 457424.5.peg.2958 or 457424.5.peg.4132 | -
xylose isomerase | D-glucose <-> D-Fructose | cytosol | 5.3.1.5 | 457424.5.peg.1318 | -
Hexokinase (D-Fructose:ATP) | ATP + D-Fructose -> ADP + D-Fructose 6-phosphate + H+ | cytosol | 2.7.1.1, 2.7.1.4 | 457424.5.peg.2804 or 457424.5.peg.3397 | -

Genes: 457424.5.peg.3346, 457424.5.peg.2683, 457424.5.peg.2680, 457424.5.peg.2681, 457424.5.peg.463, 457424.5.peg.2804, 457424.5.peg.3397, 457424.5.peg.2958, 457424.5.peg.4132, 457424.5.peg.321, 457424.5.peg.3654, 457424.5.peg.1318

Subsystem: Fructose and mannose metabolism